One subsystem of blankName (saracardoso/Metabolic_Models), a genome-scale metabolic model of Homo sapiens: 62 reactions and 8 genes.

1. MAR00154, EC 3.1.2.2
   H2O + propanoyl-CoA → CoA + H+ + propanoate  (cytosol)
   Genes: ACOT7 or ACOT2 or ACOT9 or BAAT or ACOT4 or ACOT1 or ACOT6
   Evidence: PMID 11013297, 11013297
   Rhea 40104, 40103

2. MAR00189, EC 3.1.2.2
   H2O + lauroyl-CoA → CoA + H+ + lauric acid  (cytosol)
   Genes: ACOT7 or ACOT2 or BAAT or ACOT4 or ACOT1 or ACOT6 Closed in the default model.

3. MAR00193, EC 3.1.2.2
   H2O + tridecanoyl-CoA → CoA + H+ + tridecylic acid  (cytosol)
   Genes: ACOT7 or ACOT2 or BAAT or ACOT4 or ACOT1 or ACOT6 Closed in the default model.

4. MAR00197, EC 3.1.2.2
   H2O + myristoyl-CoA → CoA + H+ + myristic acid  (cytosol)
   Genes: ACOT7 or ACOT2 or BAAT or ACOT4 or ACOT1 or ACOT6 Closed in the default model.

5. MAR00201, EC 3.1.2.2
   (9E)-tetradecenoyl-CoA + H2O → (9E)-tetradecenoic acid + CoA + H+  (cytosol)
   Genes: ACOT7 or ACOT2 or BAAT or ACOT4 or ACOT1 or ACOT6 Closed in the default model.

6. MAR00206, EC 3.1.2.2
   (7Z)-tetradecenoyl-CoA + H2O → (7Z)-tetradecenoic acid + CoA + H+  (cytosol)
   Genes: ACOT7 or ACOT2 or BAAT or ACOT4 or ACOT1 or ACOT6 Closed in the default model.

7. MAR00210, EC 3.1.2.2
   5-tetradecenoyl-CoA + H2O → CoA + H+ + physeteric acid  (cytosol)
   Genes: ACOT7 or ACOT2 or BAAT or ACOT4 or ACOT1 or ACOT6 Closed in the default model.

8. MAR00214, EC 3.1.2.2
   H2O + pentadecanoyl-CoA → CoA + H+ + pentadecylic acid  (cytosol)
   Genes: ACOT7 or ACOT2 or BAAT or ACOT4 or ACOT1 or ACOT6 Closed in the default model.

9. MAR00223, EC 3.1.2.2
   H2O + palmitoyl-CoA → CoA + H+ + palmitate  (cytosol)
   Genes: ACOT7 or ACOT2 or BAAT or ACOT4 or ACOT1 or ACOT6
   KEGG R01274 Closed in the default model.

10. MAR00230, EC 3.1.2.2
   H2O + palmitoleoyl-CoA → CoA + H+ + palmitolate  (cytosol)
   Genes: ACOT7 or ACOT2 or BAAT or ACOT4 or ACOT1 or ACOT6 Closed in the default model.

11. MAR00234, EC 3.1.2.2
   7-hexadecenoyl-CoA + H2O → 7-palmitoleic acid + CoA + H+  (cytosol)
   Genes: ACOT7 or ACOT2 or BAAT or ACOT4 or ACOT1 or ACOT6 Closed in the default model.

12. MAR00238, EC 3.1.2.2
   H2O + heptadecanoyl-CoA → CoA + H+ + margaric acid  (cytosol)
   Genes: ACOT7 or ACOT2 or BAAT or ACOT4 or ACOT1 or ACOT6 Closed in the default model.

13. MAR00242, EC 3.1.2.2
   (10Z)-heptadecenoyl-CoA + H2O → (10Z)-heptadecenoic acid + CoA + H+  (cytosol)
   Genes: ACOT7 or ACOT2 or BAAT or ACOT4 or ACOT1 or ACOT6 Closed in the default model.

14. MAR00246, EC 3.1.2.2
   9-heptadecenoyl-CoA + H2O → 9-heptadecylenic acid + CoA + H+  (cytosol)
   Genes: ACOT7 or ACOT2 or BAAT or ACOT4 or ACOT1 or ACOT6 Closed in the default model.

15. MAR00250, EC 3.1.2.2
   H2O + stearoyl-CoA → CoA + H+ + stearate  (cytosol)
   Genes: ACOT7 or ACOT2 or BAAT or ACOT4 or ACOT1 or ACOT6
   Evidence: PMID 10092594, 9153233, 16103133, 16940157, 16103133, 16940157, 10578051, 16103133, 16940157, 16103133, 16940157, 16103133, 16940157, 16940157
   KEGG R08174; MetaNetX MNXR99133 Closed in the default model.

16. MAR00256, EC 3.1.2.2
   (13Z)-octadecenoyl-CoA + H2O → (13Z)-octadecenoic acid + CoA + H+  (cytosol)
   Genes: ACOT7 or ACOT2 or BAAT or ACOT4 or ACOT1 or ACOT6 Closed in the default model.

17. MAR00260, EC 3.1.2.2
   cis-vaccenoyl-CoA + H2O → cis-vaccenic acid + CoA + H+  (cytosol)
   Genes: ACOT7 or ACOT2 or BAAT or ACOT4 or ACOT1 or ACOT6 Closed in the default model.

18. MAR00264, EC 3.1.2.2
   H2O + oleoyl-CoA → CoA + H+ + oleate  (cytosol)
   Genes: ACOT7 or ACOT2 or BAAT or ACOT4 or ACOT1 or ACOT6
   MetaNetX MNXR99134

19. MAR00268, EC 3.1.2.2
   (9E)-octadecenoyl-CoA + H2O → CoA + elaidate + H+  (cytosol)
   Genes: ACOT7 or ACOT2 or BAAT or ACOT4 or ACOT1 or ACOT6 Closed in the default model.

20. MAR00272, EC 3.1.2.2
   (7Z)-octadecenoyl-CoA + H2O → (7Z)-octadecenoic acid + CoA + H+  (cytosol)
   Genes: ACOT7 or ACOT2 or BAAT or ACOT4 or ACOT1 or ACOT6 Closed in the default model.

21. MAR00276, EC 3.1.2.2
   (6Z,9Z)-octadecadienoyl-CoA + H2O → (6Z,9Z)-octadecadienoic acid + CoA + H+  (cytosol)
   Genes: ACOT7 or ACOT2 or BAAT or ACOT4 or ACOT1 or ACOT6 Closed in the default model.

22. MAR00280, EC 3.1.2.2
   H2O + nonadecanoyl-CoA → CoA + H+ + nonadecylic acid  (cytosol)
   Genes: ACOT7 or ACOT2 or BAAT or ACOT4 or ACOT1 or ACOT6 Closed in the default model.

23. MAR00284, EC 3.1.2.2
   eicosanoyl-CoA + H2O → CoA + eicosanoate + H+  (cytosol)
   Genes: ACOT7 or ACOT2 or BAAT or ACOT4 or ACOT1 or ACOT6
   Evidence: PMID 10092594, 9153233, 16103133, 16940157, 16103133, 16940157, 10578051, 16103133, 16940157, 16103133, 16940157, 16103133, 16940157, 16940157
   Rhea 40148, 40147; KEGG R08175; MetaNetX MNXR103462 Closed in the default model.

24. MAR00290, EC 3.1.2.2
   (13Z)-eicosenoyl-CoA + H2O → (13Z)-eicosenoic acid + CoA + H+  (cytosol)
   Genes: ACOT7 or ACOT2 or BAAT or ACOT4 or ACOT1 or ACOT6 Closed in the default model.

25. MAR00294, EC 3.1.2.2
   (11Z)-eicosenoyl-CoA + H2O → cis-gondoic acid + CoA + H+  (cytosol)
   Genes: ACOT7 or ACOT2 or BAAT or ACOT4 or ACOT1 or ACOT6
   KEGG R08186; MetaNetX MNXR103844 Closed in the default model.

26. MAR00298, EC 3.1.2.2
   9-eicosenoyl-CoA + H2O → 9-eicosenoic acid + CoA + H+  (cytosol)
   Genes: ACOT7 or ACOT2 or BAAT or ACOT4 or ACOT1 or ACOT6 Closed in the default model.

27. MAR00302, EC 3.1.2.2
   (8Z,11Z)-eicosadienoyl-CoA + H2O → 8,11-eicosadienoic acid + CoA + H+  (cytosol)
   Genes: ACOT7 or ACOT2 or BAAT or ACOT4 or ACOT1 or ACOT6 Closed in the default model.

28. MAR00306, EC 3.1.2.2
   (5Z,8Z,11Z)-eicosatrienoyl-CoA + H2O → CoA + H+ + mead acid  (cytosol)
   Genes: ACOT7 or ACOT2 or BAAT or ACOT4 or ACOT1 or ACOT6 Closed in the default model.

29. MAR00310, EC 3.1.2.2
   H2O + heneicosanoyl-CoA → CoA + H+ + henicosanoic acid  (cytosol)
   Genes: ACOT7 or ACOT2 or BAAT or ACOT4 or ACOT1 or ACOT6 Closed in the default model.

30. MAR00314, EC 3.1.2.2
   docosanoyl-CoA + H2O → behenic acid + CoA + H+  (cytosol)
   Genes: ACOT7 or ACOT2 or BAAT or ACOT4 or ACOT1 or ACOT6
   Evidence: PMID 10092594, 9153233, 16103133, 16940157, 16103133, 16940157, 10578051, 16103133, 16940157, 16103133, 16940157, 16103133, 16940157, 16940157
   KEGG R08184; MetaNetX MNXR103463 Closed in the default model.

31. MAR00320, EC 3.1.2.2
   (13Z)-docosenoyl-CoA + H2O → cis-erucic acid + CoA + H+  (cytosol)
   Genes: ACOT7 or ACOT2 or BAAT or ACOT4 or ACOT1 or ACOT6
   KEGG R08187; MetaNetX MNXR103845 Closed in the default model.

32. MAR00324, EC 3.1.2.2
   (11Z)-docosenoyl-CoA + H2O → cis-cetoleic acid + CoA + H+  (cytosol)
   Genes: ACOT7 or ACOT2 or BAAT or ACOT4 or ACOT1 or ACOT6 Closed in the default model.

33. MAR00328, EC 3.1.2.2
   H2O + tricosanoyl-CoA → CoA + H+ + tricosanoic acid  (cytosol)
   Genes: ACOT7 or ACOT2 or BAAT or ACOT4 or ACOT1 or ACOT6 Closed in the default model.

34. MAR00332, EC 3.1.2.2
   H2O + tetracosanoyl-CoA → CoA + H+ + lignocerate  (cytosol)
   Genes: ACOT7 or ACOT2 or BAAT or ACOT4 or ACOT1 or ACOT6
   Evidence: PMID 10092594, 9153233, 16103133, 16940157, 16103133, 16940157, 10578051, 16103133, 16940157, 16103133, 16940157, 16103133, 16940157, 16940157
   KEGG R08185; MetaNetX MNXR103464, MNXR111757 Closed in the default model.

35. MAR00338, EC 3.1.2.2
   (15Z)-tetracosenoyl-CoA + H2O → CoA + H+ + nervonic acid  (cytosol)
   Genes: ACOT7 or ACOT2 or BAAT or ACOT4 or ACOT1 or ACOT6
   KEGG R08188; MetaNetX MNXR103843 Closed in the default model.

36. MAR00342, EC 3.1.2.2
   H2O + hexacosanoyl-CoA → cerotic acid + CoA + H+  (cytosol)
   Genes: ACOT7 or ACOT2 or BAAT or ACOT4 or ACOT1 or ACOT6 Closed in the default model.

37. MAR00346, EC 3.1.2.2
   H2O + hexacosenoyl-CoA → CoA + H+ + ximenic acid  (cytosol)
   Genes: ACOT7 or ACOT2 or BAAT or ACOT4 or ACOT1 or ACOT6 Closed in the default model.

38. MAR00350, EC 3.1.2.2
   H2O + linolenoyl-CoA → CoA + H+ + linolenate  (cytosol)
   Genes: ACOT7 or ACOT2 or BAAT or ACOT4 or ACOT1 or ACOT6
   KEGG R08178 Closed in the default model.

39. MAR00354, EC 3.1.2.2
   (6Z,9Z,12Z,15Z)-octadecatetraenoyl-CoA + H2O → CoA + H+ + stearidonic acid  (cytosol)
   Genes: ACOT7 or ACOT2 or BAAT or ACOT4 or ACOT1 or ACOT6 Closed in the default model.

40. MAR00358, EC 3.1.2.2
   (8Z,11Z,14Z,17Z)-eicosatetraenoyl-CoA + H2O → CoA + H+ + omega-3-arachidonic acid  (cytosol)
   Genes: ACOT7 or ACOT2 or BAAT or ACOT4 or ACOT1 or ACOT6 Closed in the default model.

41. MAR00362, EC 3.1.2.2
   (5Z,8Z,11Z,14Z,17Z)-eicosapentaenoyl-CoA + H2O → CoA + EPA + H+  (cytosol)
   Genes: ACOT7 or ACOT2 or BAAT or ACOT4 or ACOT1 or ACOT6
   KEGG R08179 Closed in the default model.

42. MAR00366, EC 3.1.2.2
   (7Z,10Z,13Z,16Z,19Z)-docosapentaenoyl-CoA + H2O → CoA + DPA + H+  (cytosol)
   Genes: ACOT7 or ACOT2 or BAAT or ACOT4 or ACOT1 or ACOT6
   KEGG R08189 Closed in the default model.

43. MAR00370, EC 3.1.2.2
   (9Z,12Z,15Z,18Z,21Z)-tetracosapentaenoyl-CoA + H2O → (9Z,12Z,15Z,18Z,21Z)-TPA + CoA + H+  (cytosol)
   Genes: ACOT7 or ACOT2 or BAAT or ACOT4 or ACOT1 or ACOT6 Closed in the default model.

44. MAR00374, EC 3.1.2.2
   (6Z,9Z,12Z,15Z,18Z,21Z)-tetracosahexaenoyl-CoA + H2O → (6Z,9Z,12Z,15Z,18Z,21Z)-THA + CoA + H+  (cytosol)
   Genes: ACOT7 or ACOT2 or BAAT or ACOT4 or ACOT1 or ACOT6 Closed in the default model.

45. MAR00378, EC 3.1.2.2
   (4Z,7Z,10Z,13Z,16Z,19Z)-docosahexaenoyl-CoA + H2O → CoA + DHA + H+  (cytosol)
   Genes: ACOT7 or ACOT2 or BAAT or ACOT4 or ACOT1 or ACOT6
   KEGG R08180 Closed in the default model.

46. MAR00382, EC 3.1.2.2
   (11Z,14Z,17Z)-eicosatrienoyl-CoA + H2O → (11Z,14Z,17Z)-eicosatrienoic acid + CoA + H+  (cytosol)
   Genes: ACOT7 or ACOT2 or BAAT or ACOT4 or ACOT1 or ACOT6
   KEGG R08192 Closed in the default model.

47. MAR00386, EC 3.1.2.2
   13,16,19-docosatrienoyl-CoA + H2O → 13,16,19-docosatrienoic acid + CoA + H+  (cytosol)
   Genes: ACOT7 or ACOT2 or BAAT or ACOT4 or ACOT1 or ACOT6 Closed in the default model.

48. MAR00390, EC 3.1.2.2
   10,13,16,19-docosatetraenoyl-CoA + H2O → 10,13,16,19-docosatetraenoic acid + CoA + H+  (cytosol)
   Genes: ACOT7 or ACOT2 or BAAT or ACOT4 or ACOT1 or ACOT6 Closed in the default model.

49. MAR00394, EC 3.1.2.2
   12,15,18,21-tetracosatetraenoyl-CoA + H2O → 12,15,18,21-tetracosatetraenoic acid + CoA + H+  (cytosol)
   Genes: ACOT7 or ACOT2 or BAAT or ACOT4 or ACOT1 or ACOT6 Closed in the default model.

50. MAR00398, EC 3.1.2.2
   H2O + linoleoyl-CoA → CoA + H+ + linoleate  (cytosol)
   Genes: ACOT7 or ACOT2 or BAAT or ACOT4 or ACOT1 or ACOT6
   KEGG R08177 Closed in the default model.

51. MAR00402, EC 3.1.2.2
   gamma-linolenoyl-CoA + H2O → CoA + gamma-linolenate + H+  (cytosol)
   Genes: ACOT7 or ACOT2 or BAAT or ACOT4 or ACOT1 or ACOT6
   KEGG R08181 Closed in the default model.

52. MAR00406, EC 3.1.2.2
   dihomo-gamma-linolenoyl-CoA + H2O → CoA + dihomo-gamma-linolenate + H+  (cytosol)
   Genes: ACOT7 or ACOT2 or BAAT or ACOT4 or ACOT1 or ACOT6
   KEGG R08182 Closed in the default model.

53. MAR00410, EC 3.1.2.2
   arachidonyl-CoA + H2O → arachidonate + CoA + H+  (cytosol)
   Genes: ACOT7 or ACOT2 or BAAT or ACOT4 or ACOT1 or ACOT6
   KEGG R08183 Closed in the default model.

54. MAR00414, EC 3.1.2.2
   (7Z,10Z,13Z,16Z)-docosatetraenoyl-CoA + H2O → adrenic acid + CoA + H+  (cytosol)
   Genes: ACOT7 or ACOT2 or BAAT or ACOT4 or ACOT1 or ACOT6
   KEGG R08191 Closed in the default model.

55. MAR00418, EC 3.1.2.2
   (9Z,12Z,15Z,18Z)-tetracosatetraenoyl-CoA + H2O → (9Z,12Z,15Z,18Z)-TTA + CoA + H+  (cytosol)
   Genes: ACOT7 or ACOT2 or BAAT or ACOT4 or ACOT1 or ACOT6 Closed in the default model.

56. MAR00422, EC 3.1.2.2
   (6Z,9Z,12Z,15Z,18Z)-tetracosapentaenoyl-CoA + H2O → (6Z,9Z,12Z,15Z,18Z)-TPA + CoA + H+  (cytosol)
   Genes: ACOT7 or ACOT2 or BAAT or ACOT4 or ACOT1 or ACOT6 Closed in the default model.

57. MAR00426, EC 3.1.2.2
   (4Z,7Z,10Z,13Z,16Z)-docosapentaenoyl-CoA + H2O → (4Z,7Z,10Z,13Z,16Z)-DPA + CoA + H+  (cytosol)
   Genes: ACOT7 or ACOT2 or BAAT or ACOT4 or ACOT1 or ACOT6 Closed in the default model.

58. MAR00430, EC 3.1.2.2
   (11Z,14Z)-eicosadienoyl-CoA + H2O → (11Z,14Z)-eicosadienoic acid + CoA + H+  (cytosol)
   Genes: ACOT7 or ACOT2 or BAAT or ACOT4 or ACOT1 or ACOT6
   KEGG R08190 Closed in the default model.

59. MAR00434, EC 3.1.2.2
   (13Z,16Z)-docosadienoyl-CoA + H2O → (13Z,16Z)-docosadienoic acid + CoA + H+  (cytosol)
   Genes: ACOT7 or ACOT2 or BAAT or ACOT4 or ACOT1 or ACOT6
   KEGG R08273 Closed in the default model.

60. MAR00438, EC 3.1.2.2
   10,13,16-docosatrienoyl-CoA + H2O → 10,13,16-docosatriynoic acid + CoA + H+  (cytosol)
   Genes: ACOT7 or ACOT2 or BAAT or ACOT4 or ACOT1 or ACOT6 Closed in the default model.

61. MAR03475, EC 3.1.2.27
   acetyl-CoA + H2O → acetate + CoA + H+  (peroxisome)
   Genes: ACOT8
   Evidence: PMID 10092594, 16756494
   Rhea 20290, 20289; KEGG R00227; MetaNetX MNXR95363 Closed in the default model.

62. MAR03477
   formyl-CoA + H2O → CoA + formate + H+  (cytosol)
   Evidence: PMID 9166898
   Rhea 19742, 19741; KEGG R00521; MetaNetX MNXR99473

Subsystem: Acyl-CoA hydrolysis